Purine synthesis in Homo sapiens
Subsystem of iPSC_DA (opencobra/cobratoolbox), a genome-scale metabolic model of Homo sapiens. It holds 8 reactions and 5 genes.

1. Glutamine Phosphoribosyldiphosphate Amidotransferase, EC 2.4.2.14
   H2O + L-Glutamine + 5-Phospho-Alpha-D-Ribose 1-Diphosphate -> L-Glutamate + Diphosphate + 5-Phospho-Beta-D-Ribosylamine  (cytosol)
   Genes: PPAT

2. Phosphoribosylglycinamide Synthase, EC 6.3.4.13
   ATP + Glycine + 5-Phospho-Beta-D-Ribosylamine -> H+ + ADP + Orthophosphate + N1-(5-Phospho-D-Ribosyl)Glycinamide  (cytosol)
   Genes: (GART) or (GART)

3. Phosphoribosylglycinamide Formyltransferase, EC 2.1.2.2
   10-Formyltetrahydrofolate + N1-(5-Phospho-D-Ribosyl)Glycinamide <-> H+ + 5,6,7,8-Tetrahydrofolate + N2-Formyl-N1-(5-Phospho-D-Ribosyl)Glycinamide  (cytosol)
   Genes: (GART) or (GART)

4. Phosphoribosylformylglycinamidine Synthase, EC 6.3.5.3
   H2O + ATP + L-Glutamine + N2-Formyl-N1-(5-Phospho-D-Ribosyl)Glycinamide -> H+ + ADP + Orthophosphate + L-Glutamate + 2-(Formamido)-N1-(5-Phospho-D-Ribosyl)Acetamidine  (cytosol)
   Genes: PFAS

5. 2- (Formamido)-N1- (5-Phosphoribosyl)Acetamidine Cyclo-Ligase (ADP-Forming)
   ATP + 2-(Formamido)-N1-(5-Phospho-D-Ribosyl)Acetamidine -> 2 H+ + ADP + Orthophosphate + 5-Amino-1-(5-Phospho-D-Ribosyl)Imidazole  (cytosol)
   Genes: GART

6. Phosphoribosylaminoimidazole Carboxylase, EC 4.1.1.21
   CO2 + 5-Amino-1-(5-Phospho-D-Ribosyl)Imidazole <-> H+ + 5-Amino-1-(5-Phospho-D-Ribosyl)Imidazole-4-Carboxylate  (cytosol)
   Genes: PAICS

7. Phosphoribosylaminoimidazolesuccinocarboxamide Synthase
   ATP + L-Aspartate + 5-Amino-1-(5-Phospho-D-Ribosyl)Imidazole-4-Carboxylate -> H+ + ADP + Orthophosphate + (S)-2-[5-Amino-1-(5-Phospho-D-Ribosyl)Imidazole-4-Carboxamido]Succinate  (cytosol)
   Genes: PAICS

8. Adenylosuccinate Lyase
   (S)-2-[5-Amino-1-(5-Phospho-D-Ribosyl)Imidazole-4-Carboxamido]Succinate -> Fumarate + 5-Amino-1-(5-Phospho-D-Ribosyl)Imidazole-4-Carboxamide  (cytosol)
   Genes: (ADSL) or (ADSL)